"Transport, Extracellular" in an organism or community that the file does not name
Subsystem of GEM-iWP2 (zhanglab/GEM-iWP2), a genome-scale metabolic model of an organism or community that the file does not name. It holds 191 reactions and 124 genes.

- Acetoacetate [periplasm] + H+ [periplasm] <-> Acetoacetate [cytosol] + H+ [cytosol]. Acetoacetate transport via proton symport, encoded by sps_RS06295.
- L-Arabinose [periplasm] + ATP [cytosol] + H2O [cytosol] <-> ADP [cytosol] + L-Arabinose [cytosol] + H+ [cytosol] + Phosphate [cytosol]. L-arabinose transport via ABC system, encoded by sps_RS13540 and sps_RS13545 and sps_RS13535.
- arsenite [cytosol] -> arsenite [periplasm]. arsenite transporter via uniport, encoded by sps_RS26185.
- Butyrate [periplasm] + H+ [periplasm] <-> Butyrate [cytosol] + H+ [cytosol]. butyrate symporter, encoded by sps_RS06295.
- CO2 [periplasm] <-> CO2 [cytosol]. CO2 transport out via diffusion, encoded by Diffusion.
- Co2+ [cytosol] + H+ [periplasm] -> Co2+ [periplasm] + H+ [cytosol]. cobalt transport out via proton antiporter, encoded by sps_RS21525.
- Co2+ [cytosol] <-> Co2+ [periplasm]. cobalt transport in/out via permease (no H+), encoded by sps_RS02045.
- Co2+ [extracellular space] <-> Co2+ [periplasm]. Co2+ transport to periplasm (ompF, ompC, or oprF), encoded by sps_RS11770 or sps_RS24395 or sps_RS11360 or sps_RS14345 or sps_RS14350 or sps_RS10915.
- chromate [periplasm] + H+ [periplasm] <-> chromate [cytosol] + H+ [cytosol]. chromate transport in/out via proton symport, encoded by sps_RS24170.
- Cytosine [periplasm] + H+ [periplasm] <-> Cytosine [cytosol] + H+ [cytosol]. cytosine transport via proton symport, encoded by sps_RS06220.
- ATP [cytosol] + Fe3+ [periplasm] + H2O [cytosol] -> ADP [cytosol] + Fe3+ [cytosol] + H+ [cytosol] + Phosphate [cytosol]. iron (III) transport via ABC system (EC 3.6.3.30), encoded by sps_RS22505 and sps_RS22500 and sps_RS22495.
- ATP [cytosol] + Reduced glutathione [cytosol] + H2O [cytosol] -> ADP [cytosol] + Reduced glutathione [periplasm] + H+ [cytosol] + Phosphate [cytosol]. Glutathione export via ABC system, encoded by sps_RS24740 and sps_RS24745.
- Reduced glutathione [extracellular space] <-> Reduced glutathione [periplasm]. Reduced glutathione transport to periplasm (ompF, ompC, or oprF), encoded by sps_RS11770 or sps_RS24395 or sps_RS11360 or sps_RS14345 or sps_RS14350 or sps_RS10915.
- H2O [periplasm] <-> H2O [cytosol]. H2O transport via Diffusion, encoded by sps_RS12390.
- Mercury (charged +2) [periplasm] <-> Mercury (charged +2) [cytosol]. mercury transport, encoded by sps_RS20650 or sps_RS20655.
- H+ [periplasm] + L-Homoserine [periplasm] <-> H+ [cytosol] + L-Homoserine [cytosol]. homoserine transport via proton symport, encoded by sps_RS17385.
- H+ [periplasm] + K+ [periplasm] -> H+ [cytosol] + K+ [cytosol]. potassium irreversible transport via proton symporter, encoded by sps_RS03365 or sps_RS03370 or sps_RS00315 or sps_RS00345.
- H+ [periplasm] + K+ [cytosol] -> H+ [cytosol] + K+ [periplasm]. potassium transport out via proton antiport, encoded by sps_RS10390 or sps_RS14380 or sps_RS19925.
- H+ [periplasm] + L-Lysine [cytosol] -> H+ [cytosol] + L-Lysine [periplasm]. L-lysine transport out via proton antiport, encoded by sps_RS03105.
- L-Lysine [extracellular space] <-> L-Lysine [periplasm]. L-Lysine transport to periplasm (ompF, ompC, or oprF), encoded by sps_RS11770 or sps_RS24395 or sps_RS11360 or sps_RS14345 or sps_RS14350 or sps_RS10915.
- H+ [periplasm] + Mg [cytosol] -> H+ [cytosol] + Mg [periplasm]. magnesium transport out via proton antiporter, encoded by sps_RS21525.
- Mg [cytosol] <-> Mg [periplasm]. magnesium transport in/out via permease (no H+), encoded by sps_RS25650 or sps_RS02045.
- Mg [extracellular space] <-> Mg [periplasm]. Mg transport to periplasm (ompF, ompC, or oprF), encoded by sps_RS11770 or sps_RS24395 or sps_RS11360 or sps_RS14345 or sps_RS14350 or sps_RS10915.
- ATP [cytosol] + H2O [cytosol] + Sodium [cytosol] -> ADP [cytosol] + H+ [cytosol] + Sodium [periplasm] + Phosphate [cytosol]. sodium transport out via ABC system (EC 3.6.3.15, 3.6.3.7), encoded by sps_RS27625 or sps_RS27630.
- H+ [periplasm] + Sodium [cytosol] -> H+ [cytosol] + Sodium [periplasm]. sodium transport out via proton antiport, encoded by sps_RS13880 or sps_RS12470 or sps_RS05900 or sps_RS06305.
- 2 H+ [periplasm] + Sodium [cytosol] -> 2 H+ [cytosol] + Sodium [periplasm]. sodium proton antiporter (H:NA is 2), encoded by sps_RS12025.
- Calcium [cytosol] + Sodium [periplasm] <-> Calcium [periplasm] + Sodium [cytosol]. sodium transport in/out via calcium antiport, encoded by sps_RS25595 or sps_RS16390.
- Calcium [extracellular space] <-> Calcium [periplasm]. Calcium transport to periplasm (ompF, ompC, or oprF), encoded by sps_RS11770 or sps_RS24395 or sps_RS11360 or sps_RS14345 or sps_RS14350 or sps_RS10915.
- Ammonium [periplasm] <-> Ammonium [cytosol]. ammonium transport, encoded by sps_RS22570.
- H+ [periplasm] + Ni2+ [cytosol] <-> H+ [cytosol] + Ni2+ [periplasm]. nickel transport in/out via proton antiporter, encoded by sps_RS21525.
- O2 [periplasm] <-> O2 [cytosol]. O2 transport in via diffusion, encoded by Diffusion.
- Acetate [extracellular space] <-> Acetate [periplasm]. Acetate transport to periplasm (ompF, ompC, or oprF), encoded by sps_RS11770 or sps_RS24395 or sps_RS11360 or sps_RS14345 or sps_RS14350 or sps_RS10915.
- Acetate [periplasm] + H+ [periplasm] <-> Acetate [cytosol] + H+ [cytosol]. acetate transport in/out via proton symport, encoded by sps_RS16925.
- N-Acetyl-D-glucosamine [extracellular space] <-> N-Acetyl-D-glucosamine [periplasm]. N-Acetyl-D-glucosamine transport to periplasm, encoded by sps_RS11650.
- N-Acetyl-D-glucosamine [periplasm] + H+ [periplasm] -> N-Acetyl-D-glucosamine [cytosol] + H+ [cytosol]. N-Acetyl-D-glucosamine transport via proton symport, encoded by sps_RS11600.
- Adenosine [extracellular space] <-> Adenosine [periplasm]. Adenosine transport to periplasm (tsx), encoded by sps_RS20885.
- Adenosine [periplasm] + H+ [periplasm] -> Adenosine [cytosol] + H+ [cytosol]. adenosine transport in via proton symport, encoded by sps_RS20890.
- D-Alanine [extracellular space] <-> D-Alanine [periplasm]. D-Alanine transport to periplasm (ompF, ompC, or oprF), encoded by sps_RS11770 or sps_RS24395 or sps_RS11360 or sps_RS14345 or sps_RS14350 or sps_RS10915.
- D-Alanine [periplasm] + Sodium [periplasm] -> D-Alanine [cytosol] + Sodium [cytosol]. D-Alanine-Sodium symporter, encoded by sps_RS11760 or sps_RS24365 or sps_RS26165.
- L-Alanine [extracellular space] <-> L-Alanine [periplasm]. L-Alanine transport to periplasm (ompF, ompC, or oprF), encoded by sps_RS11770 or sps_RS24395 or sps_RS11360 or sps_RS14345 or sps_RS14350 or sps_RS10915.
- L-Alanine [periplasm] + Sodium [periplasm] -> L-Alanine [cytosol] + Sodium [cytosol]. Alanine-Sodium symporter, encoded by sps_RS11760 or sps_RS24365 or sps_RS26165.
- L-Aspartate [extracellular space] <-> L-Aspartate [periplasm]. L-Aspartate transport to periplasm (ompF, ompC, or oprF), encoded by sps_RS11770 or sps_RS24395 or sps_RS11360 or sps_RS14345 or sps_RS14350 or sps_RS10915.
- L-Aspartate [periplasm] + H+ [periplasm] -> L-Aspartate [cytosol] + H+ [cytosol]. L-Aspartate transport, encoded by sps_RS08155.
- cellobiose [extracellular space] <-> cellobiose [periplasm]. cellobiose transport to periplasm, encoded by sps_RS19750.
- Cob(I)alamin [extracellular space] <-> Cob(I)alamin [periplasm]. Cob(I)alamin transport to periplasm (btuB), encoded by Gap.
- ATP [cytosol] + Cob(I)alamin [periplasm] + H2O [cytosol] -> ADP [cytosol] + Cob(I)alamin [cytosol] + H+ [cytosol] + Phosphate [cytosol]. Cob(1)alamin transport via ABC system (EC 3.6.3.33), encoded by sps_RS23525 and sps_RS23560 and sps_RS23565.
- Chitobiose [extracellular space] <-> Chitobiose [periplasm]. chitobiose transport to periplasm, encoded by sps_RS11650.
- choline [extracellular space] <-> choline [periplasm]. choline transport to periplasm (ompF, ompC, or oprF), encoded by sps_RS11770 or sps_RS24395 or sps_RS11360 or sps_RS14345 or sps_RS14350 or sps_RS10915.
- choline [periplasm] + Sodium [periplasm] -> choline [cytosol] + Sodium [cytosol]. choline-sodium symporter, encoded by sps_RS09720 or sps_RS11405 or sps_RS17445.
- Chloride [extracellular space] <-> Chloride [periplasm]. Chloride transport to periplasm (ompF, ompC, or oprF), encoded by sps_RS11770 or sps_RS24395 or sps_RS11360 or sps_RS14345 or sps_RS14350 or sps_RS10915.
- Chloride [periplasm] <-> Chloride [cytosol]. chloride ion transport, encoded by sps_RS12415.
- CO2 [extracellular space] <-> CO2 [periplasm]. CO2 transport to periplasm (ompF, ompC, or oprF), encoded by sps_RS11770 or sps_RS24395 or sps_RS11360 or sps_RS14345 or sps_RS14350 or sps_RS10915.
- Cu2+ [extracellular space] <-> Cu2+ [periplasm]. Cu2+ transport to periplasm (ompF, ompC, or oprF), encoded by sps_RS11770 or sps_RS24395 or sps_RS11360 or sps_RS14345 or sps_RS14350 or sps_RS10915.
- ATP [cytosol] + Cu2+ [periplasm] + H2O [cytosol] -> ADP [cytosol] + Cu2+ [cytosol] + H+ [cytosol] + Phosphate [cytosol]. Copper ABC transport, encoded by Gap.
- ATP [cytosol] + Cu2+ [cytosol] + H2O [cytosol] -> ADP [cytosol] + Cu2+ [periplasm] + H+ [cytosol] + Phosphate [cytosol]. Copper export via ATPase (EC 3.6.3.54), encoded by sps_RS10010.
- Cytidine [extracellular space] <-> Cytidine [periplasm]. Cytidine transport to periplasm (tsx), encoded by sps_RS20885.
- Cytidine [periplasm] + H+ [periplasm] -> Cytidine [cytosol] + H+ [cytosol]. cytidine transport in via proton symport, encoded by sps_RS20890.
- Deoxyadenosine [extracellular space] <-> Deoxyadenosine [periplasm]. Deoxyadenosine transport to periplasm (tsx), encoded by sps_RS20885.
- Deoxyadenosine [periplasm] + H+ [periplasm] -> Deoxyadenosine [cytosol] + H+ [cytosol]. deoxyadenosine transport in via proton symport, encoded by sps_RS20890.
- dAMP [extracellular space] <-> dAMP [periplasm]. dAMP transport to periplasm (tsx), encoded by sps_RS20885.
- dCMP [extracellular space] <-> dCMP [periplasm]. dCMP transport to periplasm (tsx), encoded by sps_RS20885.
- Deoxycytidine [extracellular space] <-> Deoxycytidine [periplasm]. Deoxycytidine transport to periplasm (tsx), encoded by sps_RS20885.
- Deoxycytidine [periplasm] + H+ [periplasm] -> Deoxycytidine [cytosol] + H+ [cytosol]. deoxycytidine transport in via proton symport, encoded by sps_RS20890.
- dGMP [extracellular space] <-> dGMP [periplasm]. dGMP transport to periplasm (tsx), encoded by sps_RS20885.
- Deoxyguanosine [extracellular space] <-> Deoxyguanosine [periplasm]. Deoxyguanosine transport to periplasm (tsx), encoded by sps_RS20885.
- Dimethyl sulfide [extracellular space] <-> Dimethyl sulfide [periplasm]. Dimethyl sulfide transport to periplasm (ompF, ompC, or oprF), encoded by sps_RS11770 or sps_RS24395 or sps_RS11360 or sps_RS14345 or sps_RS14350 or sps_RS10915.
- Dimethyl sulfoxide [extracellular space] <-> Dimethyl sulfoxide [periplasm]. Dimethyl sulfoxide transport to periplasm (ompF, ompC, or oprF), encoded by sps_RS11770 or sps_RS24395 or sps_RS11360 or sps_RS14345 or sps_RS14350 or sps_RS10915.
- Dodecanoic acid (neutral) [extracellular space] <-> Dodecanoic acid (neutral) [periplasm]. Dodecanoic acid transport to periplasm, encoded by sps_RS08835 or sps_RS16200.
- dTMP [extracellular space] <-> dTMP [periplasm]. dTMP transport to periplasm (tsx), encoded by sps_RS20885.
- Deoxyuridine [extracellular space] <-> Deoxyuridine [periplasm]. Deoxyuridine transport to periplasm (tsx), encoded by sps_RS20885.
- Deoxyuridine [periplasm] + H+ [periplasm] -> Deoxyuridine [cytosol] + H+ [cytosol]. deoxyuridine transport in via proton symport, encoded by sps_RS20890.
- Fe2+ [extracellular space] <-> Fe2+ [periplasm]. Fe2+ transport to periplasm (ompF, ompC, or oprF), encoded by sps_RS11770 or sps_RS24395 or sps_RS11360 or sps_RS14345 or sps_RS14350 or sps_RS10915.
- ATP [cytosol] + Fe2+ [periplasm] + H2O [cytosol] -> ADP [cytosol] + Fe2+ [cytosol] + H+ [cytosol] + Phosphate [cytosol]. iron (II) transport via ABC system, encoded by sps_RS09290.
- Formate [extracellular space] <-> Formate [periplasm]. Formate transport to periplasm (ompF, ompC, or oprF), encoded by sps_RS11770 or sps_RS24395 or sps_RS11360 or sps_RS14345 or sps_RS14350 or sps_RS10915.
- Formate [periplasm] <-> Formate [cytosol]. formate transport, encoded by sps_RS17570.
- Fumarate [extracellular space] <-> Fumarate [periplasm]. Fumarate transport to periplasm (ompF, ompC, or oprF), encoded by sps_RS11770 or sps_RS24395 or sps_RS11360 or sps_RS14345 or sps_RS14350 or sps_RS10915.
- Fumarate [periplasm] + Sodium [periplasm] -> Fumarate [cytosol] + Sodium [cytosol]. fumarate via sodium symport, encoded by sps_RS16580.
- D-Galactose [extracellular space] <-> D-Galactose [periplasm]. D-Galactose transport to periplasm (oprB), encoded by sps_RS07370.
- Galactan [extracellular space] <-> Galactan [periplasm]. Galactan transport to periplasm (oprB), encoded by sps_RS07370.
- D-Glucose [extracellular space] <-> D-Glucose [periplasm]. D-Glucose transport to periplasm (oprB), encoded by sps_RS07370.
- L-Glutamate [extracellular space] <-> L-Glutamate [periplasm]. L-Glutamate transport to periplasm (ompF, ompC, or oprF), encoded by sps_RS11770 or sps_RS24395 or sps_RS11360 or sps_RS14345 or sps_RS14350 or sps_RS10915.
- L-Glutamate [periplasm] + H+ [periplasm] -> L-Glutamate [cytosol] + H+ [cytosol]. L-glutamate transport in via proton symport, encoded by sps_RS24335 or sps_RS08155.
- L-Glutamate [periplasm] + Sodium [periplasm] -> L-Glutamate [cytosol] + Sodium [cytosol]. Na+/glutamate symport, encoded by sps_RS26985.
- Glycine [extracellular space] <-> Glycine [periplasm]. Glycine transport to periplasm (ompF, ompC, or oprF), encoded by sps_RS11770 or sps_RS24395 or sps_RS11360 or sps_RS14345 or sps_RS14350 or sps_RS10915.
- Glycine [periplasm] + Sodium [periplasm] -> Glycine [cytosol] + Sodium [cytosol]. glycine reversible transport via sodium symport, encoded by sps_RS26165 or sps_RS11760 or sps_RS24365.
- Glycine betaine [extracellular space] <-> Glycine betaine [periplasm]. Glycine betaine transport to periplasm (ompF, ompC, or oprF), encoded by sps_RS11770 or sps_RS24395 or sps_RS11360 or sps_RS14345 or sps_RS14350 or sps_RS10915.
- Glycine betaine [periplasm] + Sodium [periplasm] <-> Glycine betaine [cytosol] + Sodium [cytosol]. betaine-sodium symporter, encoded by sps_RS09720 or sps_RS11405 or sps_RS17445.
- Glycerol [extracellular space] <-> Glycerol [periplasm]. Glycerol transport to periplasm (oprB), encoded by sps_RS07370.
- Glycerol [periplasm] <-> Glycerol [cytosol]. Glycerol Transport, encoded by sps_RS12390.
- Glycolate [extracellular space] <-> Glycolate [periplasm]. Glycolate transport to periplasm (ompF, ompC, or oprF), encoded by sps_RS11770 or sps_RS24395 or sps_RS11360 or sps_RS14345 or sps_RS14350 or sps_RS10915.
- Glycolate [periplasm] + H+ [periplasm] <-> Glycolate [cytosol] + H+ [cytosol]. glycolate transport via proton symport, reversible, encoded by sps_RS08480.
- (R)-Glycerate [extracellular space] <-> (R)-Glycerate [periplasm]. (R)-Glycerate transport to periplasm (oprB), encoded by sps_RS07370.
- (R)-Glycerate [periplasm] + H+ [periplasm] <-> (R)-Glycerate [cytosol] + H+ [cytosol]. D-glycerate transport (proton symport), encoded by sps_RS09485.
- glycyl-L-aspartic acid [extracellular space] <-> glycyl-L-aspartic acid [periplasm]. glycyl-L-aspartic acid transport to periplasm (ompF, ompC, or oprF), encoded by sps_RS11770 or sps_RS24395 or sps_RS11360 or sps_RS14345 or sps_RS14350 or sps_RS10915.
- ATP [cytosol] + glycyl-L-aspartic acid [periplasm] + H2O [cytosol] -> ADP [cytosol] + glycyl-L-aspartic acid [cytosol] + H+ [cytosol] + Phosphate [cytosol]. Dipeptide transport via ABC system (gly-asp), encoded by sps_RS09180 and sps_RS09185 and sps_RS09170 and sps_RS09175 and sps_RS09165.
- glycyl-L-glutamic acid [extracellular space] <-> glycyl-L-glutamic acid [periplasm]. glycyl-L-glutamic acid transport to periplasm (ompF, ompC, or oprF), encoded by sps_RS11770 or sps_RS24395 or sps_RS11360 or sps_RS14345 or sps_RS14350 or sps_RS10915.
- ATP [cytosol] + glycyl-L-glutamic acid [periplasm] + H2O [cytosol] -> ADP [cytosol] + glycyl-L-glutamic acid [cytosol] + H+ [cytosol] + Phosphate [cytosol]. Dipeptide transport via ABC system (gly-glu), encoded by sps_RS09180 and sps_RS09185 and sps_RS09170 and sps_RS09175 and sps_RS09165.
- H+ [extracellular space] <-> H+ [periplasm]. H+ transport to periplasm (ompF, ompC, or oprF), encoded by sps_RS11770 or sps_RS24395 or sps_RS11360 or sps_RS14345 or sps_RS14350 or sps_RS10915.
- H2 [extracellular space] <-> H2 [periplasm]. H2 transport to periplasm (ompF, ompC, or oprF), encoded by sps_RS11770 or sps_RS24395 or sps_RS11360 or sps_RS14345 or sps_RS14350 or sps_RS10915.
- H2O [extracellular space] <-> H2O [periplasm]. H2O transport to periplasm (ompF, ompC, or oprF), encoded by sps_RS08935 or sps_RS11770 or sps_RS24395 or sps_RS11360 or sps_RS14345 or sps_RS14350 or sps_RS10915.
- Hydrogen peroxide [extracellular space] <-> Hydrogen peroxide [periplasm]. Hydrogen peroxide transport to periplasm (ompF, ompC, or oprF), encoded by sps_RS11770 or sps_RS24395 or sps_RS11360 or sps_RS14345 or sps_RS14350 or sps_RS10915.
- Hydrogen sulfide [extracellular space] <-> Hydrogen sulfide [periplasm]. Hydrogen sulfide transport to periplasm (ompF, ompC, or oprF), encoded by sps_RS11770 or sps_RS24395 or sps_RS11360 or sps_RS14345 or sps_RS14350 or sps_RS10915.
- hexadecanoate (n-C16:0) (neutral) [extracellular space] <-> hexadecanoate (n-C16:0) (neutral) [periplasm]. hexadecanoate (n-C16:0) transport to periplasm, encoded by sps_RS08835 or sps_RS16200.
- L-Isoleucine [extracellular space] <-> L-Isoleucine [periplasm]. L-Isoleucine transport to periplasm (ompF, ompC, or oprF), encoded by sps_RS11770 or sps_RS24395 or sps_RS11360 or sps_RS14345 or sps_RS14350 or sps_RS10915.
- L-Isoleucine [periplasm] + Sodium [periplasm] -> L-Isoleucine [cytosol] + Sodium [cytosol]. Na+/Isoleucine-L symporter, encoded by sps_RS12925.
- Indole [extracellular space] <-> Indole [periplasm]. Indole transport to periplasm (ompF, ompC, or oprF), encoded by sps_RS11770 or sps_RS24395 or sps_RS11360 or sps_RS14345 or sps_RS14350 or sps_RS10915.
- H+ [periplasm] + Indole [periplasm] <-> H+ [cytosol] + Indole [cytosol]. Indole transport via proton symport, reversible, encoded by sps_RS01320.
- myo-Inositol hexakisphosphate [extracellular space] <-> myo-Inositol hexakisphosphate [periplasm]. myo-Inositol hexakisphosphate transport to periplasm (ompF, ompC, or oprF), encoded by sps_RS11770 or sps_RS24395 or sps_RS11360 or sps_RS14345 or sps_RS14350 or sps_RS10915.
- 1D-myo-inositol 1,3,4,5,6-pentakisphosphate [extracellular space] <-> 1D-myo-inositol 1,3,4,5,6-pentakisphosphate [periplasm]. 1D-myo-inositol 1 transport to periplasm (ompF, ompC, or oprF), encoded by sps_RS11770 or sps_RS24395 or sps_RS11360 or sps_RS14345 or sps_RS14350 or sps_RS10915.
- K+ [extracellular space] <-> K+ [periplasm]. K+ transport to periplasm (ompF, ompC, or oprF), encoded by sps_RS11770 or sps_RS24395 or sps_RS11360 or sps_RS14345 or sps_RS14350 or sps_RS10915.
- D-Lactate [extracellular space] <-> D-Lactate [periplasm]. D-Lactate transport to periplasm (ompF, ompC, or oprF), encoded by sps_RS11770 or sps_RS24395 or sps_RS11360 or sps_RS14345 or sps_RS14350 or sps_RS10915.
- H+ [periplasm] + D-Lactate [periplasm] <-> H+ [cytosol] + D-Lactate [cytosol]. D-lactate transport via proton symport, encoded by sps_RS08480.
- L-Lactate [extracellular space] <-> L-Lactate [periplasm]. L-Lactate transport to periplasm (ompF, ompC, or oprF), encoded by sps_RS11770 or sps_RS24395 or sps_RS11360 or sps_RS14345 or sps_RS14350 or sps_RS10915.
- H+ [periplasm] + L-Lactate [periplasm] <-> H+ [cytosol] + L-Lactate [cytosol]. L-lactate reversible transport via proton symport, encoded by sps_RS08480.
- L-Leucine [extracellular space] <-> L-Leucine [periplasm]. L-Leucine transport to periplasm (ompF, ompC, or oprF), encoded by sps_RS11770 or sps_RS24395 or sps_RS11360 or sps_RS14345 or sps_RS14350 or sps_RS10915.
- L-Leucine [periplasm] + Sodium [periplasm] -> L-Leucine [cytosol] + Sodium [cytosol]. Na+/Leucine-L symporter, encoded by sps_RS12925.
- Maltose [extracellular space] <-> Maltose [periplasm]. Maltose transport to periplasm (lamB or ompMal2), encoded by sps_RS03485.
- Maltoheptaose [extracellular space] <-> Maltoheptaose [periplasm]. Maltoheptaose transport to periplasm (lamB or ompMal2), encoded by sps_RS03485.
- Maltotetraose [extracellular space] <-> Maltotetraose [periplasm]. Maltotetraose transport to periplasm (lamB or ompMal2), encoded by sps_RS03485.
- L-Malate [extracellular space] <-> L-Malate [periplasm]. L-Malate transport to periplasm (ompF, ompC, or oprF), encoded by sps_RS11770 or sps_RS24395 or sps_RS11360 or sps_RS14345 or sps_RS14350 or sps_RS10915.
- L-Methionine [extracellular space] <-> L-Methionine [periplasm]. L-Methionine transport to periplasm (ompF, ompC, or oprF), encoded by sps_RS11770 or sps_RS24395 or sps_RS11360 or sps_RS14345 or sps_RS14350 or sps_RS10915.
- ATP [cytosol] + H2O [cytosol] + L-Methionine [periplasm] -> ADP [cytosol] + H+ [cytosol] + L-Methionine [cytosol] + Phosphate [cytosol]. L-Methionine Transport via ABC system, encoded by Gap.
- Mn2+ [extracellular space] <-> Mn2+ [periplasm]. Mn2+ transport to periplasm (ompF, ompC, or oprF), encoded by sps_RS11770 or sps_RS24395 or sps_RS11360 or sps_RS14345 or sps_RS14350 or sps_RS10915.
- ATP [cytosol] + H2O [cytosol] + Mn2+ [periplasm] -> ADP [cytosol] + H+ [cytosol] + Mn2+ [cytosol] + Phosphate [cytosol]. Manganese Transporter (EC 3.6.3.35), encoded by sps_RS26040 and sps_RS26045.
- Molybdate [extracellular space] <-> Molybdate [periplasm]. Molybdate transport to periplasm (ompF, ompC, or oprF), encoded by sps_RS11770 or sps_RS24395 or sps_RS11360 or sps_RS14345 or sps_RS14350 or sps_RS10915.
- ATP [cytosol] + H2O [cytosol] + Molybdate [periplasm] -> ADP [cytosol] + H+ [cytosol] + Molybdate [cytosol] + Phosphate [cytosol]. molybdate transport via ABC system (EC 3.6.3.29), encoded by sps_RS27040 and sps_RS27035 and sps_RS27030.
- Ammonium [extracellular space] <-> Ammonium [periplasm]. Ammonium transport to periplasm (ompF, ompC, or oprF), encoded by sps_RS11770 or sps_RS24395 or sps_RS11360 or sps_RS14345 or sps_RS14350 or sps_RS10915.
- NMN [extracellular space] <-> NMN [periplasm]. NMN transport to periplasm (ompF, ompC, or oprF), encoded by sps_RS11770 or sps_RS24395 or sps_RS11360 or sps_RS14345 or sps_RS14350 or sps_RS10915.
- NMN [periplasm] -> NMN [cytosol]. NMN permease, encoded by sps_RS07685.
- Nitrite [extracellular space] <-> Nitrite [periplasm]. Nitrite transport to periplasm (ompF, ompC, or oprF), encoded by sps_RS11770 or sps_RS24395 or sps_RS11360 or sps_RS14345 or sps_RS14350 or sps_RS10915.
- Nitrate [extracellular space] <-> Nitrate [periplasm]. Nitrate transport to periplasm (ompF, ompC, or oprF), encoded by sps_RS11770 or sps_RS24395 or sps_RS11360 or sps_RS14345 or sps_RS14350 or sps_RS10915.
- Nitrite [cytosol] + Nitrate [periplasm] -> Nitrite [periplasm] + Nitrate [cytosol]. nitrite transporter, encoded by sps_RS07790.
- O2 [extracellular space] <-> O2 [periplasm]. O2 transport to periplasm (ompF, ompC, or oprF), encoded by sps_RS11770 or sps_RS24395 or sps_RS11360 or sps_RS14345 or sps_RS14350 or sps_RS10915.
- octadecanoate (n-C18:0) neutral [extracellular space] <-> octadecanoate (n-C18:0) neutral [periplasm]. octadecanoate (n-C18:0) transport to periplasm, encoded by sps_RS08835 or sps_RS16200.
- Phosphate [extracellular space] <-> Phosphate [periplasm]. Phosphate transport to periplasm (oprP), encoded by sps_RS21785.
- Pimeloyl-CoA [extracellular space] <-> Pimeloyl-CoA [periplasm]. Pimeloyl-CoA transport to periplasm (ompF, ompC, or oprF), encoded by sps_RS11770 or sps_RS24395 or sps_RS11360 or sps_RS14345 or sps_RS14350 or sps_RS10915.
- Pimeloyl-CoA [cytosol] <-> Pimeloyl-CoA [periplasm]. Pimeloyl-CoA Transport, encoded by Gap.
- Propionate [extracellular space] <-> Propionate [periplasm]. Propionate transport to periplasm (ompF, ompC, or oprF), encoded by sps_RS11770 or sps_RS24395 or sps_RS11360 or sps_RS14345 or sps_RS14350 or sps_RS10915.
- Sodium [periplasm] + Propionate [periplasm] <-> Sodium [cytosol] + Propionate [cytosol]. Propionate Transporter, encoded by sps_RS08830.
- L-Proline [extracellular space] <-> L-Proline [periplasm]. L-Proline transport to periplasm (ompF, ompC, or oprF), encoded by sps_RS11770 or sps_RS24395 or sps_RS11360 or sps_RS14345 or sps_RS14350 or sps_RS10915.
- Sodium [periplasm] + L-Proline [periplasm] -> Sodium [cytosol] + L-Proline [cytosol]. L-proline via sodium symport, encoded by sps_RS08830.
- Putrescine [extracellular space] <-> Putrescine [periplasm]. Putrescine transport to periplasm (ompF, ompC, or oprF), encoded by sps_RS11770 or sps_RS24395 or sps_RS11360 or sps_RS14345 or sps_RS14350 or sps_RS10915.
- ATP [cytosol] + H2O [cytosol] + Putrescine [periplasm] -> ADP [cytosol] + H+ [cytosol] + Phosphate [cytosol] + Putrescine [cytosol]. putrescine transport via ABC system (EC 3.6.3.31), encoded by sps_RS12560 and sps_RS12565 and sps_RS12570 and sps_RS12575.
- Pyruvate [extracellular space] <-> Pyruvate [periplasm]. Pyruvate transport to periplasm (ompF, ompC, or oprF), encoded by sps_RS11770 or sps_RS24395 or sps_RS11360 or sps_RS14345 or sps_RS14350 or sps_RS10915.
- H+ [periplasm] + Pyruvate [periplasm] <-> H+ [cytosol] + Pyruvate [cytosol]. pyruvate reversible transport via proton symport, encoded by Gap.
- L-Serine [extracellular space] <-> L-Serine [periplasm]. L-Serine transport to periplasm (ompF, ompC, or oprF), encoded by sps_RS11770 or sps_RS24395 or sps_RS11360 or sps_RS14345 or sps_RS14350 or sps_RS10915.
- Sodium [periplasm] + L-Serine [periplasm] -> Sodium [cytosol] + L-Serine [cytosol]. serine/threonine:Na+ symporter, SstT, encoded by sps_RS17900.
- H+ [periplasm] + L-Serine [periplasm] -> H+ [cytosol] + L-Serine [cytosol]. L-serine transport in/out via proton symport, encoded by sps_RS13055.
- Sulfite [extracellular space] <-> Sulfite [periplasm]. Sulfite transport to periplasm (ompF, ompC, or oprF), encoded by sps_RS11770 or sps_RS24395 or sps_RS11360 or sps_RS14345 or sps_RS14350 or sps_RS10915.
- Sulfate [extracellular space] <-> Sulfate [periplasm]. Sulfate transport to periplasm (ompF, ompC, or oprF), encoded by sps_RS11770 or sps_RS24395 or sps_RS11360 or sps_RS14345 or sps_RS14350 or sps_RS10915.
- H+ [periplasm] + Sulfate [periplasm] -> H+ [cytosol] + Sulfate [cytosol]. sulfate transport in via proton symport, encoded by sps_RS06765.
- Succinate [extracellular space] <-> Succinate [periplasm]. Succinate transport to periplasm (ompF, ompC, or oprF), encoded by sps_RS11770 or sps_RS24395 or sps_RS11360 or sps_RS14345 or sps_RS14350 or sps_RS10915.
- Sodium [periplasm] + Succinate [periplasm] -> Sodium [cytosol] + Succinate [cytosol]. succinate via sodium symport, encoded by sps_RS16580.
- Citrate [periplasm] + Succinate [cytosol] -> Citrate [cytosol] + Succinate [periplasm]. Citrate transport via succinate antiport, encoded by sps_RS21780 and sps_RS21770 and sps_RS21775.
- H+ [periplasm] + Succinate [cytosol] -> H+ [cytosol] + Succinate [periplasm]. Succinate antiport, encoded by Gap.
- Sucrose [extracellular space] <-> Sucrose [periplasm]. Sucrose transport to periplasm (oprB), encoded by sps_RS07370.
- Phosphoenolpyruvate [cytosol] + Sucrose [periplasm] -> Pyruvate [cytosol] + Sucrose 6'-phosphate [cytosol]. Sucrose transport via PTS system, encoded by Gap.
- L-Threonine [extracellular space] <-> L-Threonine [periplasm]. L-Threonine transport to periplasm (ompF, ompC, or oprF), encoded by sps_RS11770 or sps_RS24395 or sps_RS11360 or sps_RS14345 or sps_RS14350 or sps_RS10915.
- H+ [periplasm] + L-Threonine [periplasm] <-> H+ [cytosol] + L-Threonine [cytosol]. L-Threonine Transport, encoded by sps_RS17385.
- H+ [periplasm] + L-Threonine [cytosol] -> H+ [cytosol] + L-Threonine [periplasm]. L-threonine transport out via proton antiport, encoded by sps_RS02125.
- Sodium [periplasm] + L-Threonine [periplasm] -> Sodium [cytosol] + L-Threonine [cytosol]. serine/threonine:Na+ symporter, SstT, encoded by sps_RS17900.
- Thymidine [extracellular space] <-> Thymidine [periplasm]. Thymidine transport to periplasm (tsx), encoded by sps_RS20885.
- H+ [periplasm] + Thymidine [periplasm] -> H+ [cytosol] + Thymidine [cytosol]. thymidine transport in via proton symport, encoded by sps_RS20890.
- Trimethylamine [extracellular space] <-> Trimethylamine [periplasm]. Trimethylamine transport to periplasm (ompF, ompC, or oprF), encoded by sps_RS11770 or sps_RS24395 or sps_RS11360 or sps_RS14345 or sps_RS14350 or sps_RS10915.
- Trimethylamine N-oxide [extracellular space] <-> Trimethylamine N-oxide [periplasm]. Trimethylamine N-oxide transport to periplasm (ompF, ompC, or oprF), encoded by sps_RS11770 or sps_RS24395 or sps_RS11360 or sps_RS14345 or sps_RS14350 or sps_RS10915.
- Trehalose [extracellular space] <-> Trehalose [periplasm]. Trehalose transport to periplasm (oprB), encoded by sps_RS07370.
- L-Tryptophan [extracellular space] <-> L-Tryptophan [periplasm]. L-Tryptophan transport to periplasm (ompF, ompC, or oprF), encoded by sps_RS11770 or sps_RS24395 or sps_RS11360 or sps_RS14345 or sps_RS14350 or sps_RS10915.
- H+ [periplasm] + L-Tryptophan [periplasm] <-> H+ [cytosol] + L-Tryptophan [cytosol]. L-tryptophan transport in/out via proton symport, encoded by sps_RS14005 or sps_RS01320.
- Thiosulfate [extracellular space] <-> Thiosulfate [periplasm]. Thiosulfate transport to periplasm (ompF, ompC, or oprF), encoded by sps_RS11770 or sps_RS24395 or sps_RS11360 or sps_RS14345 or sps_RS14350 or sps_RS10915.
- tetradecanoate (C14:0) (neutral) [extracellular space] <-> tetradecanoate (C14:0) (neutral) [periplasm]. tetradecanoate (C14:0) transport to periplasm, encoded by sps_RS08835 or sps_RS16200.
- tetrathionate [extracellular space] <-> tetrathionate [periplasm]. tetrathionate transport to periplasm (ompF, ompC, or oprF), encoded by sps_RS11770 or sps_RS24395 or sps_RS11360 or sps_RS14345 or sps_RS14350 or sps_RS10915.
- L-Tyrosine [extracellular space] <-> L-Tyrosine [periplasm]. L-Tyrosine transport to periplasm (ompF, ompC, or oprF), encoded by sps_RS11770 or sps_RS24395 or sps_RS11360 or sps_RS14345 or sps_RS14350 or sps_RS10915.
- H+ [periplasm] + L-Tyrosine [periplasm] <-> H+ [cytosol] + L-Tyrosine [cytosol]. L-tyrosine transport in/out via proton symport, encoded by sps_RS14005.
- Uracil [extracellular space] <-> Uracil [periplasm]. Uracil transport to periplasm (ompF, ompC, or oprF), encoded by sps_RS11770 or sps_RS24395 or sps_RS11360 or sps_RS14345 or sps_RS14350 or sps_RS10915.
- H+ [periplasm] + Uracil [periplasm] <-> H+ [cytosol] + Uracil [cytosol]. uracil transport in/out via proton symport, encoded by sps_RS20730 or sps_RS21120 or sps_RS03055.
- Urea [extracellular space] <-> Urea [periplasm]. Urea transport to periplasm (ompF, ompC, or oprF), encoded by sps_RS11770 or sps_RS24395 or sps_RS11360 or sps_RS14345 or sps_RS14350 or sps_RS10915.
- Urea [cytosol] <-> Urea [periplasm]. Urea Diffusion, encoded by Diffusion.
- Uridine [extracellular space] <-> Uridine [periplasm]. Uridine transport to periplasm (tsx), encoded by sps_RS20885.
- H+ [periplasm] + Uridine [periplasm] -> H+ [cytosol] + Uridine [cytosol]. uridine transport in via proton symport, encoded by sps_RS20890.
- L-Valine [extracellular space] <-> L-Valine [periplasm]. L-Valine transport to periplasm (ompF, ompC, or oprF), encoded by sps_RS11770 or sps_RS24395 or sps_RS11360 or sps_RS14345 or sps_RS14350 or sps_RS10915.
- Sodium [periplasm] + L-Valine [periplasm] -> Sodium [cytosol] + L-Valine [cytosol]. Na+/Valine-L symporter, encoded by sps_RS12925.
- Xanthine [extracellular space] <-> Xanthine [periplasm]. Xanthine transport to periplasm (tsx), encoded by sps_RS20885.
- Xanthine [periplasm] <-> Xanthine [cytosol]. Xanthine Transporter, encoded by sps_RS03055 or sps_RS20730 or sps_RS21120.
- Sodium [extracellular space] <-> Sodium [periplasm]. Sodium transport to periplasm (ompF, ompC, or oprF), encoded by sps_RS11770 or sps_RS24395 or sps_RS11360 or sps_RS14345 or sps_RS14350 or sps_RS10915.
- ATP [cytosol] + H2O [cytosol] + Protoheme [cytosol] <-> ADP [cytosol] + H+ [cytosol] + Protoheme [periplasm] + Phosphate [cytosol]. Protoheme transport via ABC (EC 3.6.3.41), encoded by sps_RS01945 and sps_RS01960 and sps_RS01955.
- ATP [cytosol] + H2O [cytosol] + phosphonate [periplasm] -> ADP [cytosol] + H+ [cytosol] + phosphonate [cytosol] + Phosphate [cytosol]. phosphonate transport via ABC system, encoded by sps_RS02080 and sps_RS02090 and sps_RS02085.
- ATP [cytosol] + H2O [cytosol] + Phosphate [periplasm] -> ADP [cytosol] + H+ [cytosol] + 2 Phosphate [cytosol]. phosphate transport via ABC system and swp_5141 and swp_5140) (EC 3.6.3.27), encoded by (sps_RS27765 and sps_RS27770 and sps_RS27775 and sps_RS27780) or (sps_RS09740 and sps_RS09730 and sps_RS09735 and sps_RS10900).
- H+ [periplasm] + Phosphate [periplasm] <-> H+ [cytosol] + Phosphate [cytosol]. phosphate transport in/out via proton symporter, encoded by sps_RS24720.
- ATP [cytosol] + H2O [cytosol] + D-Ribose [extracellular space] <-> ADP [cytosol] + H+ [cytosol] + Phosphate [cytosol] + D-Ribose [cytosol]. D-Ribose transport via ABC (EC 3.6.3.17), encoded by sps_RS13540 and sps_RS13545 and sps_RS13535.
- ATP [cytosol] + H2O [cytosol] + Thiamin [periplasm] -> ADP [cytosol] + H+ [cytosol] + Phosphate [cytosol] + Thiamin [cytosol]. thiamin transport via ABC system, encoded by sps_RS07685.
- ATP [cytosol] + H2O [cytosol] + tungstate [periplasm] <-> ADP [cytosol] + H+ [cytosol] + Phosphate [cytosol] + tungstate [cytosol]. tungstate transporter (EC 3.6.3.55), encoded by sps_RS00845 and sps_RS00850 and sps_RS00855.